Exchange and demand reactions in an organism or community that the file does not name
Subsystem of 1124_or_mb1_mdr_rdr_dp_mb2_lib_bz_fix (JorgeAEP/JorgeEspejel_MasterThesis), a genome-scale metabolic model of an organism or community that the file does not name. It holds 256 reactions.

Boundary reactions, extracellular space, both ways: 1,4-alpha-D-glucan; 1,5-Diaminopentane; N 2 methyl 3 5 dinitrophenyl 4 methyl 3 5 dinitroaniline; 2-Phosphoglycolate; N N bis 3 5 dinitrotolyl amine; 3-Methylbutanoic acid; 3-Oxoadipate; 4-Aminobutanoate; 4-Aminobenzoate; 4-Hydroxy-benzyl alcohol; 4-Hydroxybenzaldehyde; 4-Hydroxybenzoate; Trans 4 Hydroxy L proline; 5-Dehydro-D-gluconate; 5'-deoxyribose; 5-Methylthio-5-deoxy-D-ribulose 1-phosphate; L-alanine-D-glutamate; L-alanine-L-glutamate; Alpha L Arabinan; 3 Hydroxytetradecanoic acid; 4-aminobenzoate-glutamate; Acetate; Acetaldehyde; N-Acetyl-L-glutamate; N-Acetyl-D-mannosamine; R Acetoin; Acetamide; Adenosine; 2-Oxoglutarate; Ala L asp L; Ala L glu L; Ala-L-Thr-L; L-Alanine; Ala-Gln; Ala-His; Ala-Leu; D-Alanyl-D-alanine; L-alanylglycine; N-Acetyl-D-glucosamine(anhydrous)N-Acetylmuramic acid; Ampicillin; L-Arabinose; Alpha-L-Arabinan (3 subunits); Arbutin 6-phosphate; L-Arginine; L-Asparagine; Arsenite; Arsenate; L-Aspartate; Butyrate (n-C4:0); Benzoate; Calcium; Cadmium; Cellobiose; Cys Gly; Methanethiol; Choline; Choline sulfate; Citrate; Chloride; Chloramphenicol; CO2; Carbon monoxide; Co2+; Creatine cytosol; L-Carnitine; Chromate; Copper; Hydrogen cyanide; L-Cysteine; Cytidine; 2,3-dihydroxybenzoate; Deoxyadenosine; Deoxycytidine; Deoxyguanosine; Deoxyinosine; Dimethyl sulfide; Dimethyl sulfoxide; Doxorubicin; Deoxyribose; Deoxyuridine; Enterochelin; Ethanolamine; Ethanol; Formaldehyde; Fe2+; Iron (Fe3+); Fe(III)dicitrate; Fe(III)hydroxamate; Fe(III)hydoxamate, unloaded; Ferrypyoverdine P putida KT2440 specific; Fe-enterobactin; Folate; Formate; N-Formimidoyl-L-glutamate; L-Fucose; Fumarate; Fusidic acid; Sn-Glycero-3-phosphocholine; Sn-Glycero-3-phosphoethanolamine; Glycerophosphoglycerol; Glycerophosphoserine; Beta D-Galactose; D-Galactose; D-Galactarate; D-Galactonate; L-Galactonate; D-Galacturonate; Glycolaldehyde; D-Glucose; D Gluconate; D-Gluconate; D-Glucuronate; L-Glutamine; L-Glutamate; Beta-1,3/1,4-glucan (Barley, n=4, Glc beta1->3,4 Glc); Beta-1,3/1,4-glucan (Barley, n=6, Glc beta1->3,4 Glc); Glutarate; Gly asn L; Gly asp L; Gly-Cys; Glycine; Gly-Gln; Gly glu L; Gly-Leu; Gly-Met; Gly-Phe; Gly pro L C7H12N2O3; Gly-Tyr; Glycine betaine; Glycerol 3-phosphate; Glycerol; Glycolate; Glycine-glycine-glutamine tripeptide; Guanosine; Reduced glutathione; Guanine; Hydrogen; Hydrogen peroxide; H2O; Hydrogen sulfide; H+; L-Histidine; L-Homoserine; Hydroquinone; Hypoxanthine; Isobutyrate; L-Idonate; L-Isoleucine; Indole 3 acetate; Indole.

Boundary reactions, extracellular space, both ways: Inosine; Iron bound extracellular staphyloferrin A; Iron bound extracellular staphyloferrin B; Potassium; Lactose; L-Leucine; Laminaribiose; L-Lysine; Lysine-glutamine-glycine tripeptide; L-Lyxose; M-Xylene; D-Malate; L-Malate; Maltose; D-Mannose; Mannotetraose; Melibiose; Methanol; Met L ala L C8H16N2O3S; D-Methionine; L-Methionine; L methionine R oxide; L Methionine S oxide; Magnesium; Manganese; Molybdate; Methanesulfonate; (2R,4S)-2-methyl-2,3,3,4-tetrahydroxytetrahydrofuran; Sodium; Ammonium; Nickel; Nitrite; Nitrate; Nitric oxide; Novobiocin; O2; Oxaloacetate; Octadecenoate (n-C18:1); Ornithine; Orotate; Oxalate; P-methyltoluene; Phenylacetaldehyde; Phenylethyl alcohol; Phenethylamine; L-Phenylalanine; Protoheme; Phosphate; Propionate (n-C3:0); Propanoyl phosphate; L-Proline; L-Prolinylglycine; Pentanoate; Putrescine; Pyridoxine; Pyoverdine P putida specific; Pyruvate; Raffinose; D-Ribose; L-Rhamnose; N Ribosylnicotinamide; Sulfur; Salicylate; Salmochelin-S2-Fe-III; Salmochelin-S4; Salmochelin-S4-Fe-III; Salmochelin-SX; D-Sorbitol; Selenate; L-Serine; Serine-glutamine-glycine tripeptide; Siroheme; Shikimate; Selenite; Sulfite; Sulfate; Spermidine; Staphyloferrin A; Staphyloferrin B; Succinate; D-tartrate; Taurine; Thiocyanate; L-Threonine; Thymine; Thymidine; 2 4 6 Trinitrotoluene; Toluene; L-Tryptophan; Thiosulfate; Tetracycline; L-Tyrosine; Uracil; Urea; Uridine; L-Valine; Xanthosine; Xylotriose; D-Xylose; Xylan (4 backbone units, 1 glcur side chain); Xylan (8 backbone units, 2 glcur side chain); Xylobiose; Zinc.

Boundary reactions, cytosol, leaves the system: P-Cresol; Heme O C49H56FeN4O5; Molybdate.